One subsystem of AGORA2 Bacteroides ovatus 3 8 47FAA, a genome-scale metabolic model of Bacteroides ovatus 3 8 47FAA, version 2.01: 3 reactions and 6 genes.

1. geranyl-diphosphate diphosphate-lyase [(3R)-linalool-forming]
   Geranyl diphosphate + H2O <=> (3R)-Linalool + Diphosphate  (cytosol)
   Genes: HMPREF1017_RS04930 or WP_004306620.1

2. geranial:NAD+ oxidoreductase
   H2O + NAD+ + trans-Citral <=> Geranic acid + 2 H+ + NADH  (cytosol)
   Genes: HMPREF1017_RS11245 or Bovatus_RS18350

3. 3-hydroxy-3-(4-methylpent-3-en-1-yl)glutaryl-CoA acetate-lyase
   3-Hydroxy-3-(4-methylpent-3-en-1-yl)glutaryl-CoA <=> 7-Methyl-3-oxo-6-octenoyl-CoA + Acetate  (cytosol)
   Genes: WP_004304169.1 or HMPREF1017_RS15630

Genes: HMPREF1017_RS04930, WP_004306620.1, HMPREF1017_RS11245, Bovatus_RS18350, WP_004304169.1, HMPREF1017_RS15630

Subsystem: Geraniol degradation